One subsystem of Ruminococcus torques ATCC 27756 (cgj-tang/MAMBO_MCMC_run), a genome-scale metabolic model of [Ruminococcus] torques ATCC 27756: 42 reactions and 42 genes.
The model file names no subsystems; reactions are grouped by the subsystem or pathway that their identifiers have in BiGG, VMH, KEGG or MetaCyc, so a group may be only a fragment of its pathway.

1. S-Propane-1,2-diol facilitated transport
   (S)-propane-1,2-diol [extracellular] <-> (S)-propane-1,2-diol [cytosol]

2. Arbutin 6-phosphate glucohydrolase, EC 3.2.1.86
   Arbutin 6-phosphate + H2O -> D-Glucose 6-phosphate + Hydroquinone  (cytosol)
   Genes: 0000000.0.peg.1762 or 0000000.0.peg.1962 or (0000000.0.peg.2066 and 0000000.0.peg.2499) or 0000000.0.peg.351

3. phosphoglucomutase, EC 5.4.2.2
   D-Glucose 1-phosphate <-> D-Glucose 6-phosphate  (cytosol)

4. N-acetylglucosamine-6-phosphate deacetylase, EC 3.5.1.25
   N-acetyl-D-glucosamine 6-phosphate(2-) + H2O -> acetate + D-Glucosamine 6-phosphate  (cytosol)
   Genes: 0000000.0.peg.613

5. glucosamine-6-phosphate deaminase, EC 3.5.99.6
   D-Glucosamine 6-phosphate + H2O -> D-Fructose 6-phosphate + Ammonium  (cytosol)
   Genes: 0000000.0.peg.1971

6. mannose-6-phosphate isomerase, EC 5.3.1.8
   D-Mannose 6-phosphate <-> D-Fructose 6-phosphate  (cytosol)

7. alcohol dehydrogenase (glycerol), EC 1.1.1.1
   D-Glyceraldehyde + H+ + NADH <-> Glycerol + NAD+  (cytosol)
   Genes: 0000000.0.peg.1009 or (0000000.0.peg.1929 and 0000000.0.peg.2167) or 0000000.0.peg.2049

8. glycerol kinase, EC 2.1.4.1
   ATP + Glycerol -> ADP + Glycerol 3-phosphate + H+  (cytosol)
   Genes: 0000000.0.peg.284

9. glycerol-3-phosphate dehydrogenase (NADP), EC 1.1.1.94
   Glycerol 3-phosphate + NADP+ <-> Dihydroxyacetone phosphate + H+ + NADPH  (cytosol)
   Genes: 0000000.0.peg.1143

10. Tagatose-bisphosphate aldolase, EC 4.1.2.40
   D-Tagatose 1,6-biphosphate <-> Dihydroxyacetone phosphate + Glyceraldehyde 3-phosphate  (cytosol)
   Genes: 0000000.0.peg.615

11. alcohol dehydrogenase (butanol), EC 1.1.1.-
   butanol + NAD+ <-> Butanal + H+ + NADH  (cytosol)
   Genes: 0000000.0.peg.420 or 0000000.0.peg.619

12. L-arabinose isomerase, EC 5.3.1.4
   L-arabinose <-> L-Ribulose  (cytosol)

13. L-ribulokinase (L-ribulose), EC 2.7.1.16
   ATP + L-Ribulose -> ADP + H+ + L-Ribulose 5-phosphate  (cytosol)

14. L-ribulose-phosphate 4-epimerase, EC 5.1.3.4
   L-Ribulose 5-phosphate <-> D-xylulose 5-phosphate(2-)  (cytosol)

15. 6-phospho-beta-glucosidase, EC 3.2.1.86
   6-Phospho-beta-D-glucosyl-(1,4)-D-glucose + H2O -> D-Glucose 6-phosphate + D-glucose  (cytosol)
   Genes: 0000000.0.peg.1762 or 0000000.0.peg.1962 or (0000000.0.peg.2066 and 0000000.0.peg.2499) or 0000000.0.peg.351

16. fructose-1-phosphate kinase, EC 2.7.1.56
   ATP + D-Fructose 1-phosphate -> ADP + D-Fructose 1,6-bisphosphate + H+  (cytosol)
   Genes: 411460.6.peg.1605

17. a-galactosidase (melibiose), EC 3.2.1.22
   H2O + Melibiose -> D-Galactose + D-glucose  (cytosol)
   Genes: 0000000.0.peg.1920 and 0000000.0.peg.2203

18. hexokinase (D-mannose:ATP), EC 2.7.1.7
   ATP + D-Mannose -> ADP + H+ + D-Mannose 6-phosphate  (cytosol)

19. b-galactosidase, EC 3.2.1.23
   H2O + Lactose -> D-Galactose + D-glucose  (cytosol)
   Genes: (0000000.0.peg.1580 and 0000000.0.peg.1891) or 0000000.0.peg.1925 or 0000000.0.peg.2024

20. Methylmalonyl-CoA decarboxylase, EC 4.1.1.9
   H+ + (S)-methylmalonyl-CoA(5-) -> CO2 + Propanoyl-CoA  (cytosol)
   Genes: 0000000.0.peg.118

21. Phosphate acetyltransferase, EC 2.3.1.8
   phosphate + Propanoyl-CoA -> CoA + Propanoyl phosphate  (cytosol)
   Genes: 0000000.0.peg.1158

22. Propionate kinase, EC 2.7.2.1
   ADP + Propanoyl phosphate <-> ATP + propionate  (cytosol)
   Genes: 0000000.0.peg.1157

23. 2-Oxobutanoate formate lyase, EC 2.3.1.54
   2-Oxobutanoate + CoA -> Formate + Propanoyl-CoA  (cytosol)
   Genes: 0000000.0.peg.2321

24. Phosphofructokinase, EC 2.7.1.11
   ATP + D-Tagatose 6-phosphate -> ADP + H+ + D-Tagatose 1,6-biphosphate  (cytosol)
   Genes: 0000000.0.peg.1588 or 0000000.0.peg.1605 or 0000000.0.peg.1662 or 0000000.0.peg.1881 or 0000000.0.peg.2396

25. Phosphoglycolate phosphatase, EC 3.1.3.18
   2-phosphonatoglycolate(3-) + H2O -> glycolate + phosphate  (cytosol)
   Genes: 0000000.0.peg.1333 or 0000000.0.peg.1366

26. phosphopentomutase, EC 5.4.2.7
   alpha-D-Ribose 1-phosphate <-> alpha-D-Ribose 5-phosphate  (cytosol)
   Genes: 0000000.0.peg.992

27. sucrose hydrolyzing enzyme, EC 3.2.1.26
   H2O + Sucrose -> D-Fructose + D-glucose  (cytosol)
   Genes: 0000000.0.peg.769

28. L(+)-tartrate dehydratase, EC 4.2.1.32
   L-tartrate -> H2O + Oxaloacetate  (cytosol)
   Genes: 0000000.0.peg.1802 and 0000000.0.peg.1804

29. tartronate semialdehyde reductase, EC 1.1.1.60
   2-Hydroxy-3-oxopropanoate + H+ + NADH <-> D-glycerate + NAD+  (cytosol)
   Genes: 0000000.0.peg.735

30. UDPglucose 4-epimerase, EC 5.1.3.2
   UDPglucose <-> UDP-D-galactose(2-)  (cytosol)
   Genes: 0000000.0.peg.761

31. UDPglucose--hexose-1-phosphate uridylyltransferase, EC 2.7.7.12
   (2R,3R,4S,5R,6R)-3,4,5-trihydroxy-6-(hydroxymethyl)oxan-2-yl phosphate + UDPglucose <-> D-Glucose 1-phosphate + UDP-D-galactose(2-)  (cytosol)

32. xylose isomerase, EC 5.3.1.5
   aldehydo-D-xylose <-> D-xylulose  (cytosol)

33. xylulokinase, EC 2.7.1.17
   ATP + D-xylulose -> ADP + H+ + D-xylulose 5-phosphate(2-)  (cytosol)
   Genes: 0000000.0.peg.2057

34. Amylomaltase (maltotriose), EC 2.4.1.25
   Maltose + maltotriose -> D-glucose + Maltotetraose  (cytosol)
   Genes: 0000000.0.peg.1536

35. Amylomaltase (maltotetraose), EC 2.4.1.25
   Maltose + Maltotetraose -> D-glucose + maltopentaose  (cytosol)
   Genes: 0000000.0.peg.1536

36. Amylomaltase (maltopentaose), EC 2.4.1.25
   Maltose + maltopentaose -> D-glucose + Maltohexaose  (cytosol)
   Genes: 0000000.0.peg.1536

37. Amylomaltase (maltohexaose), EC 2.4.1.25
   Maltose + Maltohexaose -> D-glucose + maltoheptaose  (cytosol)
   Genes: 0000000.0.peg.1536

38. Maltodextrin glucosidase (maltoheptaose), EC 3.2.1.1
   H2O + maltoheptaose -> D-glucose + Maltohexaose  (cytosol)
   Genes: 0000000.0.peg.769

39. Maltodextrin glucosidase (maltohexaose), EC 3.2.1.1
   H2O + Maltohexaose -> D-glucose + maltopentaose  (cytosol)
   Genes: 0000000.0.peg.769

40. Maltodextrin glucosidase (maltopentaose), EC 3.2.1.1
   H2O + maltopentaose -> D-glucose + Maltotetraose  (cytosol)
   Genes: 0000000.0.peg.769

41. Maltodextrin glucosidase (maltotetraose), EC 3.2.1.1
   H2O + Maltotetraose -> D-glucose + maltotriose  (cytosol)
   Genes: 0000000.0.peg.769

42. Maltodextrin glucosidase (maltotriose), EC 3.2.1.20
   H2O + maltotriose -> D-glucose + Maltose  (cytosol)
   Genes: 0000000.0.peg.769

Genes: 0000000.0.peg.1762, 0000000.0.peg.1962, 0000000.0.peg.2066, 0000000.0.peg.2499, 0000000.0.peg.351, 0000000.0.peg.613, 0000000.0.peg.1009, 0000000.0.peg.1929, 0000000.0.peg.2167, 0000000.0.peg.2049, 0000000.0.peg.420, 0000000.0.peg.619, 0000000.0.peg.1536, 411460.6.peg.1605, 0000000.0.peg.1143, 0000000.0.peg.1971, 0000000.0.peg.1920, 0000000.0.peg.2203, 0000000.0.peg.284, 0000000.0.peg.1580, 0000000.0.peg.1891, 0000000.0.peg.1925, 0000000.0.peg.2024, 0000000.0.peg.769, 0000000.0.peg.118, 0000000.0.peg.2321, 0000000.0.peg.1588, 0000000.0.peg.1605, 0000000.0.peg.1662, 0000000.0.peg.1881, 0000000.0.peg.2396, 0000000.0.peg.1333, 0000000.0.peg.1366, 0000000.0.peg.1157, 0000000.0.peg.992, 0000000.0.peg.1158, 0000000.0.peg.1802, 0000000.0.peg.1804, 0000000.0.peg.615, 0000000.0.peg.735, 0000000.0.peg.761, 0000000.0.peg.2057

Subsystem: Alternate Carbon Metabolism